# Cardiolipin Biosynthesis CL(10:0/a-13:0/22:0/a-25:0) (PW181017)

Organism: Homo sapiens
Category: Metabolic

## Description
Cardiolipin (CL) is an important component of the inner mitochondrial membrane where it constitutes about 20% of the total lipid composition. It is essential for the optimal function of numerous enzymes that are involved in mitochondrial energy metabolism (Wikipedia). Cardiolipin biosynthesis occurs mainly in the mitochondria, but there also exists an alternative synthesis route for CDP-diacylglycerol that takes place in the endoplasmic reticulum. This second route may supplement this pathway. All membrane-localized enzymes are coloured dark green in the image. First, dihydroxyacetone phosphate (or glycerone phosphate) from glycolysis is used by the cytosolic enzyme glycerol-3-phosphate dehydrogenase [NAD(+)] to synthesize sn-glycerol 3-phosphate. Second, the mitochondrial outer membrane enzyme glycerol-3-phosphate acyltransferase esterifies an acyl-group to the sn-1 position of sn-glycerol 3-phosphate to form 1-acyl-sn-glycerol 3-phosphate (lysophosphatidic acid or LPA). Third, the enzyme 1-acyl-sn-glycerol-3-phosphate acyltransferase converts LPA into phosphatidic acid (PA or 1,2-diacyl-sn-glycerol 3-phosphate) by esterifying an acyl-group to the sn-2 position of the glycerol backbone. PA is then transferred to the inner mitochondrial membrane to continue cardiolipin synthesis. Fourth, magnesium-dependent phosphatidate cytidylyltransferase catalyzes the conversion of PA into CDP-diacylglycerol. Fifth, CDP-diacylglycerol--glycerol-3-phosphate 3-phosphatidyltransferase synthesizes phosphatidylglycerophosphate (PGP). Sixth, phosphatidylglycerophosphatase and protein-tyrosine phosphatase dephosphorylates PGP to form phosphatidylglycerol (PG). Last, cardiolipin synthase catalyzes the synthesis of cardiolipin by transferring a phosphatidyl group from a second CDP-diacylglycerol to PG. It requires a divalent metal cation cofactor.

## References
PMID 16678169, PMID 21173190, PMID 22409430, PMID 18238778, PMID 16460752